Calvin-Benson cycle in an organism or community that the file does not name
Subsystem of Model Exported from COBRA Toolbox (emilpaulitz/PCM), a genome-scale metabolic model of an organism or community that the file does not name. It holds 55 reactions and 25 genes.

reaction | equation | compartment | EC | gene rule | PMID
(S)-malate:NAD+ oxidoreductase (decarboxylating) | Malate + NAD+ + 0.448197 prot_standard -> NADH + Pyruvate + CO2, carbon dioxide | chloroplast | 1.1.1.38, 1.1.1.39 | - | -
RuBisCO | H2O, water + Ribulose 1,5-bisphosphate + CO2, carbon dioxide + 1.14905 prot_G00336 + 3.58774 prot_O03042 -> 2 H+, proton + 2 3-Phosphoglycerate + rubisco carboxylation/oxygenation constraint | chloroplast | 4.1.1.39 | ATAre_1_1G58820 and AtCg00490 | -
(S)-malate:NADP+ oxidoreductase (reversible) | NADPH + Oxaloacetate + H+, proton + 0.00736568 prot_G01380 -> NADP+ + Malate | chloroplast | 1.1.1.82 | ATAre_1_5G56120 | -
(S)-malate:NADP+ oxidoreductase | NADP+ + Malate + 0.00736568 prot_G01380 -> NADPH + Oxaloacetate + H+, proton | chloroplast | 1.1.1.82 | ATAre_1_5G56120 | -
phosphate:oxaloacetate carboxy-lyase (adding phosphate;phosphoenolpyruvate-forming) | Orthophosphate + Oxaloacetate + H+, proton + 0.448197 prot_standard -> H2O, water + Phosphoenolpyruvate + CO2, carbon dioxide | chloroplast | 4.1.1.31 | - | -
D-Fructose-1,6-bisphosphate 1-phosphohydrolase | H2O, water + Fructose 1,6-bisphosphate + 4.18011 prot_G00711 -> Orthophosphate + 2 H+, proton + D-Fructose 6-phosphate | chloroplast | 3.1.3.11 | ATAre_1_3G49110 | -
D-glyceraldehyde-3-phosphate:NAD+ oxidoreductase (phosphorylating) (reversible) | NADH + H+, proton + 3-Phospho-D-glyceroyl phosphate + 0.140667 prot_G00242 -> Orthophosphate + Glyceraldehyde 3-phosphate + NAD+ | chloroplast | 1.2.1.12, 1.2.1.59 | ATAre_1_1G25000 | -
D-glyceraldehyde-3-phosphate aldose-ketose-isomerase | Glyceraldehyde 3-phosphate + 0.00227585 prot_G00463 -> glycerone phosphate | chloroplast | 5.3.1.1 | ATAre_1_2G20640 | -
D-glyceraldehyde-3-phosphate aldose-ketose-isomerase (reversible) | glycerone phosphate + 0.00710571 prot_G00463 -> Glyceraldehyde 3-phosphate | chloroplast | 5.3.1.1 | ATAre_1_2G20640 | -
D-glyceraldehyde-3-phosphate:NAD+ oxidoreductase (phosphorylating) | Orthophosphate + Glyceraldehyde 3-phosphate + NAD+ + 0.0862292 prot_G00242 -> NADH + H+, proton + 3-Phospho-D-glyceroyl phosphate | chloroplast | 1.2.1.12, 1.2.1.59 | ATAre_1_1G25000 | -
D-glyceraldehyde-3-phosphate:NAD+ oxidoreductase (phosphorylating) (reversible) | NADH + H+, proton + 3-Phospho-D-glyceroyl phosphate + 0.140475 prot_G00227 -> Orthophosphate + Glyceraldehyde 3-phosphate + NAD+ | chloroplast | 1.2.1.12, 1.2.1.59 | ATAre_1_1G70380 | -
D-glyceraldehyde-3-phosphate:NAD+ oxidoreductase (phosphorylating) | Orthophosphate + Glyceraldehyde 3-phosphate + NAD+ + 0.0861111 prot_G00227 -> NADH + H+, proton + 3-Phospho-D-glyceroyl phosphate | chloroplast | 1.2.1.12, 1.2.1.59 | ATAre_1_1G70380 | -
D-glyceraldehyde-3-phosphate:NADP+ oxidoreductase (phosphorylating) | NADPH + H+, proton + 3-Phospho-D-glyceroyl phosphate + 0.0234215 prot_G00762 -> NADP+ + Orthophosphate + Glyceraldehyde 3-phosphate | chloroplast | 1.2.1.13, 1.2.1.59 | ATAre_1_3G35460 | -
D-Fructose 6-phosphate:D-glyceraldehyde-3-phosphate glycolaldehyde transferase | D-Fructose 6-phosphate + Glyceraldehyde 3-phosphate + 0.173234 prot_G00425 -> 2 H+, proton + Xylulose 5-phosphate + Erythrose 4-phosphate | chloroplast | 2.2.1.1 | ATAre_1_2G43450 | -
D-glyceraldehyde-3-phosphate:NADP+ oxidoreductase (phosphorylating) | NADPH + H+, proton + 3-Phospho-D-glyceroyl phosphate + 0.0262483 prot_G00182 + 0.0236118 prot_G00274 -> NADP+ + Orthophosphate + Glyceraldehyde 3-phosphate | chloroplast | 1.2.1.13, 1.2.1.59 | ATAre_1_1G21780 and ATAre_1_1G41540 | -
D-Fructose 6-phosphate:D-glyceraldehyde-3-phosphate glycolaldehyde transferase | D-Fructose 6-phosphate + Glyceraldehyde 3-phosphate + 0.173354 prot_G00830 -> 2 H+, proton + Xylulose 5-phosphate + Erythrose 4-phosphate | chloroplast | 2.2.1.1 | ATAre_1_3G55450 | -
D-glyceraldehyde-3-phosphate:NADP+ oxidoreductase (phosphorylating) | NADPH + H+, proton + 3-Phospho-D-glyceroyl phosphate + 0.0236118 prot_G00274 + 0.0234215 prot_G00762 -> NADP+ + Orthophosphate + Glyceraldehyde 3-phosphate | chloroplast | 1.2.1.13, 1.2.1.59 | ATAre_1_1G21780 and ATAre_1_3G35460 | -
D-fructose-1,6-bisphosphate D-glyceraldehyde-3-phosphate-lyase (glycerone-phosphate-forming) (reversible) | 4 H+, proton + glycerone phosphate + Glyceraldehyde 3-phosphate + 1.22417 prot_G00621 -> Fructose 1,6-bisphosphate | chloroplast | 4.1.2.13 | ATAre_1_2G10120 | -
D-fructose-1,6-bisphosphate D-glyceraldehyde-3-phosphate-lyase (glycerone-phosphate-forming) | Fructose 1,6-bisphosphate + 0.151835 prot_G00621 -> 4 H+, proton + glycerone phosphate + Glyceraldehyde 3-phosphate | chloroplast | 4.1.2.13 | ATAre_1_2G10120 | -
D-glyceraldehyde-3-phosphate:NADP+ oxidoreductase (phosphorylating) | NADPH + H+, proton + 3-Phospho-D-glyceroyl phosphate + 0.0262483 prot_G00182 + 0.0234215 prot_G00762 -> NADP+ + Orthophosphate + Glyceraldehyde 3-phosphate | chloroplast | 1.2.1.13, 1.2.1.59 | ATAre_1_1G41540 and ATAre_1_3G35460 | -
D-fructose-1,6-bisphosphate D-glyceraldehyde-3-phosphate-lyase (glycerone-phosphate-forming) (reversible) | 4 H+, proton + glycerone phosphate + Glyceraldehyde 3-phosphate + 1.23965 prot_G00488 -> Fructose 1,6-bisphosphate | chloroplast | 4.1.2.13 | ATAre_1_2G20810 | -
D-fructose-1,6-bisphosphate D-glyceraldehyde-3-phosphate-lyase (glycerone-phosphate-forming) | Fructose 1,6-bisphosphate + 0.153755 prot_G00488 -> 4 H+, proton + glycerone phosphate + Glyceraldehyde 3-phosphate | chloroplast | 4.1.2.13 | ATAre_1_2G20810 | -
D-Fructose 6-phosphate:D-glyceraldehyde-3-phosphate glycolaldehyde transferase (reversible) | 2 H+, proton + Xylulose 5-phosphate + Erythrose 4-phosphate + 0.173234 prot_G00425 -> D-Fructose 6-phosphate + Glyceraldehyde 3-phosphate | chloroplast | 2.2.1.1 | ATAre_1_2G43450 | -
D-fructose-1,6-bisphosphate D-glyceraldehyde-3-phosphate-lyase (glycerone-phosphate-forming) (reversible) | 4 H+, proton + glycerone phosphate + Glyceraldehyde 3-phosphate + 1.24274 prot_G01188 -> Fructose 1,6-bisphosphate | chloroplast | 4.1.2.13 | ATAre_1_4G45470 | -
D-fructose-1,6-bisphosphate D-glyceraldehyde-3-phosphate-lyase (glycerone-phosphate-forming) | Fructose 1,6-bisphosphate + 0.154139 prot_G01188 -> 4 H+, proton + glycerone phosphate + Glyceraldehyde 3-phosphate | chloroplast | 4.1.2.13 | ATAre_1_4G45470 | -
D-Fructose 6-phosphate:D-glyceraldehyde-3-phosphate glycolaldehyde transferase (reversible) | 2 H+, proton + Xylulose 5-phosphate + Erythrose 4-phosphate + 0.173354 prot_G00830 -> D-Fructose 6-phosphate + Glyceraldehyde 3-phosphate | chloroplast | 2.2.1.1 | ATAre_1_3G55450 | -
D-xylulose-5-phosphate:thiamin diphosphate glycolaldehydetransferase; (reversible) | Glyceraldehyde 3-phosphate + alpha,beta-Dihydroxyethyl-TPP + 0.173234 prot_G00425 -> ThPP, Thiamine pyrophosphate + 2 H+, proton + Xylulose 5-phosphate | chloroplast | 2.2.1.1 | ATAre_1_2G43450 | -
D-xylulose-5-phosphate:thiamin diphosphate glycolaldehydetransferase; | ThPP, Thiamine pyrophosphate + 2 H+, proton + Xylulose 5-phosphate + 0.173234 prot_G00425 -> Glyceraldehyde 3-phosphate + alpha,beta-Dihydroxyethyl-TPP | chloroplast | 2.2.1.1 | ATAre_1_2G43450 | -
D-xylulose-5-phosphate:thiamin diphosphate glycolaldehydetransferase; (reversible) | Glyceraldehyde 3-phosphate + alpha,beta-Dihydroxyethyl-TPP + 0.173354 prot_G00830 -> ThPP, Thiamine pyrophosphate + 2 H+, proton + Xylulose 5-phosphate | chloroplast | 2.2.1.1 | ATAre_1_3G55450 | -
D-xylulose-5-phosphate:thiamin diphosphate glycolaldehydetransferase; | ThPP, Thiamine pyrophosphate + 2 H+, proton + Xylulose 5-phosphate + 0.173354 prot_G00830 -> Glyceraldehyde 3-phosphate + alpha,beta-Dihydroxyethyl-TPP | chloroplast | 2.2.1.1 | ATAre_1_3G55450 | -
D-sedoheptulose-7-phosphate:thiamin diphosphate glycolaldehydetransferase (reversible) | D-Ribose 5-phosphate + alpha,beta-Dihydroxyethyl-TPP + 0.173234 prot_G00425 -> ThPP, Thiamine pyrophosphate + 2 H+, proton + Sedoheptulose 7-phosphate | chloroplast | 2.2.1.1 | ATAre_1_2G43450 | -
D-sedoheptulose-7-phosphate:thiamin diphosphate glycolaldehydetransferase | ThPP, Thiamine pyrophosphate + 2 H+, proton + Sedoheptulose 7-phosphate + 0.173234 prot_G00425 -> D-Ribose 5-phosphate + alpha,beta-Dihydroxyethyl-TPP | chloroplast | 2.2.1.1 | ATAre_1_2G43450 | -
D-ribose-5-phosphate aldose-ketose-isomerase | D-Ribose 5-phosphate + 0.000129888 prot_G00652 -> Ribulose 5-phosphate | chloroplast | 5.3.1.6 | ATAre_1_3G13760 | -
D-ribose-5-phosphate aldose-ketose-isomerase (reversible) | Ribulose 5-phosphate + 0.00196342 prot_G00652 -> D-Ribose 5-phosphate | chloroplast | 5.3.1.6 | ATAre_1_3G13760 | -
D-sedoheptulose-7-phosphate:thiamin diphosphate glycolaldehydetransferase (reversible) | D-Ribose 5-phosphate + alpha,beta-Dihydroxyethyl-TPP + 0.173354 prot_G00830 -> ThPP, Thiamine pyrophosphate + 2 H+, proton + Sedoheptulose 7-phosphate | chloroplast | 2.2.1.1 | ATAre_1_3G55450 | -
D-sedoheptulose-7-phosphate:thiamin diphosphate glycolaldehydetransferase | ThPP, Thiamine pyrophosphate + 2 H+, proton + Sedoheptulose 7-phosphate + 0.173354 prot_G00830 -> D-Ribose 5-phosphate + alpha,beta-Dihydroxyethyl-TPP | chloroplast | 2.2.1.1 | ATAre_1_3G55450 | -
Ru5P kinase | Adenosine 5-triphosphate + Ribulose 5-phosphate + 0.0168559 prot_G00403 -> Adenosine 5-diphosphate + H+, proton + Ribulose 1,5-bisphosphate | chloroplast | 2.7.1.19 | ATAre_1_1G38300 | -
ATP:3-phospho-D-glycerate 1-phosphotransferase (reversible) | Adenosine 5-diphosphate + 3-Phospho-D-glyceroyl phosphate + 0.00435941 prot_G00121 -> Adenosine 5-triphosphate + 3-Phosphoglycerate | chloroplast | 2.7.2.3 | ATAre_1_1G50000 | -
ATP:3-phospho-D-glycerate 1-phosphotransferase | Adenosine 5-triphosphate + 3-Phosphoglycerate + 0.135518 prot_G00121 -> Adenosine 5-diphosphate + 3-Phospho-D-glyceroyl phosphate | chloroplast | 2.7.2.3 | ATAre_1_1G50000 | -
ATP:3-phospho-D-glycerate 1-phosphotransferase (reversible) | Adenosine 5-diphosphate + 3-Phospho-D-glyceroyl phosphate + 0.00436922 prot_G00924 -> Adenosine 5-triphosphate + 3-Phosphoglycerate | chloroplast | 2.7.2.3 | ATAre_1_3G21500 | -
ATP:3-phospho-D-glycerate 1-phosphotransferase | Adenosine 5-triphosphate + 3-Phosphoglycerate + 0.135823 prot_G00924 -> Adenosine 5-diphosphate + 3-Phospho-D-glyceroyl phosphate | chloroplast | 2.7.2.3 | ATAre_1_3G21500 | -
RuBisCO | H2O, water + Ribulose 1,5-bisphosphate + CO2, carbon dioxide + 1.15244 prot_G01297 + 3.58774 prot_O03042 -> 2 H+, proton + 2 3-Phosphoglycerate + rubisco carboxylation/oxygenation constraint | chloroplast | 4.1.1.39 | ATAre_1_5G37360 and AtCg00490 | -
RuBisCO | H2O, water + Ribulose 1,5-bisphosphate + CO2, carbon dioxide + 1.15461 prot_G01460 + 3.58774 prot_O03042 -> 2 H+, proton + 2 3-Phosphoglycerate + rubisco carboxylation/oxygenation constraint | chloroplast | 4.1.1.39 | ATAre_1_5G37370 and AtCg00490 | -
RuBisCO | H2O, water + Ribulose 1,5-bisphosphate + CO2, carbon dioxide + 1.15129 prot_G01468 + 3.58774 prot_O03042 -> 2 H+, proton + 2 3-Phosphoglycerate + rubisco carboxylation/oxygenation constraint | chloroplast | 4.1.1.39 | ATAre_1_5G37380 and AtCg00490 | -
sedoheptulose 1,7-bisphosphate D-glyceraldehyde-3-phosphate-lyase (reversible) | glycerone phosphate + Erythrose 4-phosphate + 1.22417 prot_G00621 -> Sedoheptulose 1,7-bisphosphate | chloroplast | 4.1.2.13 | ATAre_1_2G10120 | -
sedoheptulose 1,7-bisphosphate D-glyceraldehyde-3-phosphate-lyase | Sedoheptulose 1,7-bisphosphate + 3264.44 prot_G00621 -> glycerone phosphate + Erythrose 4-phosphate | chloroplast | 4.1.2.13 | ATAre_1_2G10120 | -
sedoheptulose 1,7-bisphosphate D-glyceraldehyde-3-phosphate-lyase (reversible) | glycerone phosphate + Erythrose 4-phosphate + 1.23965 prot_G00488 -> Sedoheptulose 1,7-bisphosphate | chloroplast | 4.1.2.13 | ATAre_1_2G20810 | -
sedoheptulose 1,7-bisphosphate D-glyceraldehyde-3-phosphate-lyase | Sedoheptulose 1,7-bisphosphate + 3305.74 prot_G00488 -> glycerone phosphate + Erythrose 4-phosphate | chloroplast | 4.1.2.13 | ATAre_1_2G20810 | -
sedoheptulose 1,7-bisphosphate D-glyceraldehyde-3-phosphate-lyase (reversible) | glycerone phosphate + Erythrose 4-phosphate + 1.24274 prot_G01188 -> Sedoheptulose 1,7-bisphosphate | chloroplast | 4.1.2.13 | ATAre_1_4G45470 | -
sedoheptulose 1,7-bisphosphate D-glyceraldehyde-3-phosphate-lyase | Sedoheptulose 1,7-bisphosphate + 3313.98 prot_G01188 -> glycerone phosphate + Erythrose 4-phosphate | chloroplast | 4.1.2.13 | ATAre_1_4G45470 | -
Sedoheptulose 1,7-bisphosphate 1-phosphohydrolase | H2O, water + Sedoheptulose 1,7-bisphosphate + 2.33591 prot_G00825 -> Orthophosphate + Sedoheptulose 7-phosphate | chloroplast | 3.1.3.11, 3.1.3.37 | ATAre_1_3G50820 | -
L-Aspartate:2-oxoglutarate aminotransferase (reversible) | Glutamate + Oxaloacetate + 0.0205439 prot_G00609 -> alpha-Ketoglutarate, 2-Oxoglutarate + Aspartate | chloroplast | 2.6.1.1 | ATAre_1_2G21560 | -
L-Aspartate:2-oxoglutarate aminotransferase | alpha-Ketoglutarate, 2-Oxoglutarate + Aspartate + 0.0205439 prot_G00609 -> Glutamate + Oxaloacetate | chloroplast | 2.6.1.1 | ATAre_1_2G21560 | -
L-Aspartate:2-oxoglutarate aminotransferase (reversible) | Glutamate + Oxaloacetate + 0.0206064 prot_G01147 -> alpha-Ketoglutarate, 2-Oxoglutarate + Aspartate | chloroplast | 2.6.1.1 | ATAre_1_4G38550 | -
L-Aspartate:2-oxoglutarate aminotransferase | alpha-Ketoglutarate, 2-Oxoglutarate + Aspartate + 0.0206064 prot_G01147 -> Glutamate + Oxaloacetate | chloroplast | 2.6.1.1 | ATAre_1_4G38550 | -